Aflatoxin biosynthesis in Shimwellia blattae (strain ATCC 29907 / DSM 4481 / JCM 1650 / NBRC 105725 / CDC 9005-74)
Subsystem of Path2Models BMID000000142209, a genome-scale metabolic model of Shimwellia blattae (strain ATCC 29907 / DSM 4481 / JCM 1650 / NBRC 105725 / CDC 9005-74). It holds 1 reaction and 5 genes.
The model assigns no subsystems; reactions are grouped by the KEGG pathway of their KEGG reaction, so a group may be only a fragment of its pathway. Arrows are two-way because the pipeline did not curate directions.

- H(+) + malonyl-CoA(5-) + ADP + phosphate <=> acetyl-CoA(4-) + ATP + bicarbonate in the intracellular. Acetyl-CoA:carbon-dioxide ligase (ADP-forming) (EC 6.4.1.2), encoded by EBL_c03370 or EBL_c03380 or EBL_c12310 or EBL_c31800 or EBL_c28340. KEGG R00742.

Genes: EBL_c03370, EBL_c03380, EBL_c12310, EBL_c31800, EBL_c28340